Path2Models BMID000000140220: Glycerolipid metabolism
Organism: Chromobacterium violaceum (strain ATCC 12472 / DSM 30191 / JCM 1249 / NBRC 12614 / NCIMB 9131 / NCTC 9757)
11 reactions and 20 genes.
The model assigns no subsystems; reactions are grouped by the KEGG pathway of their KEGG reaction, so a group may be only a fragment of its pathway. Arrows are two-way because the pipeline did not curate directions.

1. triacylglycerol acylhydrolase, EC 3.1.1.3, 3.1.1.34, 3.1.1.79
   H2O + a triacylglycerol <=> H(+) + 1,2-diacyl-sn-glycerol + fatty acid anion  (intracellular)
   Genes: CV_RS13305 [CV_2714] or MetaCyc_GHUD_2773_MONOMER

2. 1,2-diacyl-sn-glycerol acylhydrolase, EC 3.1.1.-, 3.1.1.3, 3.1.1.79
   H2O + 1,2-diacyl-sn-glycerol <=> H(+) + a monoacylglycerol + fatty acid anion  (intracellular)
   Genes: CV_RS13305 [CV_2714]

3. 1-acylglycerol acylhydrolase, EC 3.1.1.23, 3.1.1.79
   H2O + a monoacylglycerol <=> H(+) + fatty acid anion + alditol  (intracellular)

4. ATP:glycerol 3-phosphotransferase, EC 2.7.1.30
   H(+) + sn-glycerol 3-phosphate(2-) + ADP <=> ATP + alditol  (intracellular)
   Genes: glpK [CV_0251] or MetaCyc_GHUD_251_MONOMER

5. sn-glycerol-3-phosphate phosphohydrolase, EC 3.1.3.21
   H2O + sn-glycerol 3-phosphate(2-) <=> alditol + phosphate  (intracellular)
   Genes: glpK [CV_0251]

6. ATP:1,2-diacylglycerol 3-phosphotransferase, EC 2.7.1.107
   H(+) + a 1,2-diacylglycerol-3-phosphate + ADP <=> ATP + 1,2-diacyl-sn-glycerol  (intracellular)
   Genes: CV_RS21220 [CV_4274] or MetaCyc_GHUD_4395_MONOMER

7. 1,2-diacyl-sn-glycerol 3-phosphate phosphohydrolase, EC 3.1.3.4, 3.1.3.81
   1,2-diacyl-sn-glycerol + phosphate <=> a 1,2-diacylglycerol-3-phosphate + H2O  (intracellular)
   Genes: CV_RS21220 [CV_4274]

8. acyl-CoA:1-acyl-sn-glycerol-3-phosphate 2-O-acyltransferase, EC 2.3.1.51
   a 1,2-diacylglycerol-3-phosphate + CoA <=> 1-acyl-sn-glycerol 3-phosphate + acyl-CoA  (intracellular)
   Genes: CV_RS08130 [CV_1658] or CV_RS20085 [CV_4063] or MetaCyc_GHUD_1707_MONOMER or MetaCyc_GHUD_4166_MONOMER

9. acyl-CoA:sn-glycerol-3-phosphate 1-O-acyltransferase, EC 2.3.1.15
   CoA + 1-acyl-sn-glycerol 3-phosphate <=> acyl-CoA + sn-glycerol 3-phosphate(2-)  (intracellular)
   Genes: plsX [CV_3417] or plsY [CV_3688] or MetaCyc_GHUD_3499_MONOMER

10. acyl-CoA:1,2-diacyl-sn-glycerol O-acyltransferase, EC 2.3.1.20
   CoA + a triacylglycerol <=> acyl-CoA + 1,2-diacyl-sn-glycerol  (intracellular)
   Genes: CV_RS13305 [CV_2714]

11. D-Glyceraldehyde:NAD+ oxidoreductase, EC 1.2.1.3
   H2O + D-glyceraldehyde + NAD(+) <=> 2 H(+) + NADH(2-) + D-glycerate  (intracellular)
   Genes: adh [CV_0393] or CV_RS12175 [CV_2491] or MetaCyc_GHUD_393_MONOMER or MetaCyc_GHUD_1253_MONOMER or MetaCyc_GHUD_1722_MONOMER or MetaCyc_GHUD_2074_MONOMER or MetaCyc_GHUD_2547_MONOMER

Genes: CV_RS13305, MetaCyc_GHUD_2773_MONOMER, CV_RS08130, CV_RS20085, MetaCyc_GHUD_1707_MONOMER, MetaCyc_GHUD_4166_MONOMER, plsX, plsY, MetaCyc_GHUD_3499_MONOMER, glpK, MetaCyc_GHUD_251_MONOMER, adh, CV_RS12175, MetaCyc_GHUD_393_MONOMER, MetaCyc_GHUD_1253_MONOMER, MetaCyc_GHUD_1722_MONOMER, MetaCyc_GHUD_2074_MONOMER, MetaCyc_GHUD_2547_MONOMER, CV_RS21220, MetaCyc_GHUD_4395_MONOMER